Biosynthesis of nucleotide sugars - Lactococcus lactis subsp. cremoris SK11
KEGG pathway llc01250
Organism: Lactococcus lactis subsp. cremoris SK11 (Prokaryotes > Bacteria > Bacilli > Lactococcus)
Genes are placed on KEGG's reference pathway by orthology. The organism may not use every step.
Class: Pathway map

## UDP-MurNAc biosynthesis, Fru-6P => UDP-MurNAc (module M00995, complete in this genome)
Step 1: D-Fructose 6-phosphate => D-Glucosamine 6-phosphate. L-Glutamine + D-Fructose 6-phosphate <=> L-Glutamate + D-Glucosamine 6-phosphate (R00768, EC 2.6.1.16). Catalysed by glutamine---fructose-6-phosphate transaminase (isomerizing): LACR_1094.
Step 2: D-Glucosamine 6-phosphate => alpha-D-Glucosamine 1-phosphate. alpha-D-Glucosamine 1-phosphate <=> D-Glucosamine 6-phosphate (R02060, EC 5.4.2.10). Catalysed by phosphoglucosamine mutase: LACR_0479.
Step 3: alpha-D-Glucosamine 1-phosphate => N-Acetyl-alpha-D-glucosamine 1-phosphate. Acetyl-CoA + alpha-D-Glucosamine 1-phosphate <=> CoA + N-Acetyl-alpha-D-glucosamine 1-phosphate (R05332, EC 2.3.1.157). Catalysed by bifunctional UDP-N-acetylglucosamine pyrophosphorylase / glucosamine-1-phosphate N-acetyltransferase: LACR_2079.
Step 4: N-Acetyl-alpha-D-glucosamine 1-phosphate => UDP-N-acetyl-alpha-D-glucosamine. UTP + N-Acetyl-alpha-D-glucosamine 1-phosphate <=> Diphosphate + UDP-N-acetyl-alpha-D-glucosamine (R00416, EC 2.7.7.23). Catalysed by bifunctional UDP-N-acetylglucosamine pyrophosphorylase / glucosamine-1-phosphate N-acetyltransferase: LACR_2079.
Step 5: UDP-N-acetyl-alpha-D-glucosamine => UDP-N-acetyl-3-(1-carboxyvinyl)-D-glucosamine. Phosphoenolpyruvate + UDP-N-acetyl-alpha-D-glucosamine <=> UDP-N-acetyl-3-(1-carboxyvinyl)-D-glucosamine + Orthophosphate (R00660, EC 2.5.1.7). Catalysed by UDP-N-acetylglucosamine 1-carboxyvinyltransferase: LACR_0348, LACR_0548.
Step 6: UDP-N-acetyl-3-(1-carboxyvinyl)-D-glucosamine => UDP-N-acetylmuramate. UDP-N-acetylmuramate + NAD+ <=> UDP-N-acetyl-3-(1-carboxyvinyl)-D-glucosamine + NADH + H+ (R03191, EC 1.3.1.98). Catalysed by UDP-N-acetylmuramate dehydrogenase: LACR_1283. Alternatively: UDP-N-acetylmuramate + NADP+ <=> UDP-N-acetyl-3-(1-carboxyvinyl)-D-glucosamine + NADPH + H+ (R03192, EC 1.3.1.98). Catalysed by UDP-N-acetylmuramate dehydrogenase: LACR_1283.

## dTDP-L-Rha biosynthesis, Glc-1P => dTDP-L-Rha (module M00793, complete in this genome)
Step 1: D-Glucose 1-phosphate => dTDP-glucose. dTTP + D-Glucose 1-phosphate <=> Diphosphate + dTDP-glucose (R02328, EC 2.7.7.24). Catalysed by glucose-1-phosphate thymidylyltransferase: LACR_0200.
Step 2: dTDP-glucose => dTDP-4-oxo-6-deoxy-D-glucose. dTDP-glucose <=> dTDP-4-oxo-6-deoxy-D-glucose + H2O (R06513, EC 4.2.1.46). Catalysed by dTDP-glucose 4,6-dehydratase: LACR_0204.
Step 3: dTDP-4-oxo-6-deoxy-D-glucose <=> dTDP-4-dehydro-beta-L-rhamnose (R06514, EC 5.1.3.13). Catalysed by dTDP-4-dehydrorhamnose 3,5-epimerase: LACR_0202.
Step 4: dTDP-4-dehydro-beta-L-rhamnose => dTDP-L-rhamnose. dTDP-L-rhamnose + NADP+ <=> dTDP-4-dehydro-beta-L-rhamnose + NADPH + H+ (R02777, EC 1.1.1.133). Catalysed by dTDP-4-dehydrorhamnose reductase: LACR_0205.

## UDP-Gal biosynthesis, Gal => UDP-Gal (module M00554, complete in this genome)
Step 1: alpha-D-Galactose => alpha-D-Galactose 1-phosphate. ATP + alpha-D-Galactose <=> ADP + alpha-D-Galactose 1-phosphate (R01092, EC 2.7.1.6). Catalysed by galactokinase: LACR_2244.
Step 2: alpha-D-Galactose 1-phosphate => UDP-alpha-D-galactose. UDP-glucose + alpha-D-Galactose 1-phosphate <=> D-Glucose 1-phosphate + UDP-alpha-D-galactose (R00955, EC 2.7.7.12). Catalysed by UDPglucose--hexose-1-phosphate uridylyltransferase: LACR_2243.

## UDP-Galf biosynthesis, UDP-Glc => UDP-Galf (module M01004, complete in this genome)
Step 1: UDP-glucose <=> UDP-alpha-D-galactose (R00291, EC 5.1.3.2). Catalysed by UDP-glucose 4-epimerase: LACR_2242.
Step 2: UDP-alpha-D-galactose <=> UDP-alpha-D-galactofuranose (R00505, EC 5.4.99.9). Catalysed by UDP-galactopyranose mutase: LACR_0219.

## UDP-Glc biosynthesis, Glc => UDP-Glc (module M00549, partly present)
Step 1: alpha-D-Glucose => alpha-D-Glucose 6-phosphate. ATP + alpha-D-Glucose <=> ADP + alpha-D-Glucose 6-phosphate (R01786, EC 2.7.1.2). Catalysed by glucokinase: LACR_2309.
Step 2: alpha-D-Glucose 6-phosphate => D-Glucose 1-phosphate. Reaction R00959. No gene is listed for this step.
Step 3: D-Glucose 1-phosphate => UDP-glucose. UTP + D-Glucose 1-phosphate <=> Diphosphate + UDP-glucose (R00289, EC 2.7.7.9). Catalysed by UTP--glucose-1-phosphate uridylyltransferase: LACR_1462.

## GDP-DDmanHep biosynthesis, sedoheptulose-7P => GDP-DDmanHep (module M01028, partly present)
Step 1: Sedoheptulose 7-phosphate <=> D-glycero-alpha-D-manno-Heptose 7-phosphate (R09769, EC 5.3.1.28). Catalysed by D-sedoheptulose 7-phosphate isomerase: LACR_2365.
Step 2: D-glycero-alpha-D-manno-Heptose 7-phosphate => D-glycero-alpha-D-manno-Heptose 1,7-bisphosphate. Reaction R09770. No gene is listed for this step.
Step 3: D-glycero-alpha-D-manno-Heptose 1,7-bisphosphate => D-glycero-alpha-D-manno-Heptose 1-phosphate. D-glycero-alpha-D-manno-Heptose 1,7-bisphosphate + H2O <=> D-glycero-alpha-D-manno-Heptose 1-phosphate + Orthophosphate (R09771, EC 3.1.3.83). Catalysed by D-glycero-D-manno-heptose 1,7-bisphosphate phosphatase: LACR_2364.
Step 4: D-glycero-alpha-D-manno-Heptose 1-phosphate => GDP-D-glycero-alpha-D-manno-heptose. Reaction R09772. No gene is listed for this step.

## Further reactions
  Sedoheptulose 7-phosphate <=> D-glycero-beta-D-manno-Heptose 7-phosphate (R05645, EC 5.3.1.28). Catalysed by D-sedoheptulose 7-phosphate isomerase: LACR_2365.
  D-glycero-beta-D-manno-Heptose 1,7-bisphosphate => D-glycero-beta-D-manno-Heptose 1-phosphate. D-glycero-beta-D-manno-Heptose 1,7-bisphosphate + H2O <=> D-glycero-beta-D-manno-Heptose 1-phosphate + Orthophosphate (R05647, EC 3.1.3.82). Catalysed by D-glycero-D-manno-heptose 1,7-bisphosphate phosphatase: LACR_2364.
  D-Fructose 6-phosphate <=> D-Mannose 6-phosphate. D-Mannose 6-phosphate <=> D-Fructose 6-phosphate (R00772, EC 5.3.1.8). Catalysed by mannose-6-phosphate isomerase: LACR_0819.
  D-Glucose 1-phosphate => ADP-glucose. ATP + D-Glucose 1-phosphate <=> Diphosphate + ADP-glucose (R00948, EC 2.7.7.27). Catalysed by glucose-1-phosphate adenylyltransferase: LACR_0724.
  alpha-D-Glucose 6-phosphate <=> D-Fructose 6-phosphate (R13199, EC 5.3.1.9). Catalysed by glucose-6-phosphate isomerase: LACR_2470.
  UDP-L-arabinose <=> UDP-L-arabinofuranose (R09009, EC 5.4.99.9). Catalysed by UDP-galactopyranose mutase: LACR_0219.
  D-Fructose => D-Fructose 6-phosphate. ATP + D-Fructose <=> ADP + D-Fructose 6-phosphate (R00760, EC 2.7.1.4). Catalysed by fructokinase: LACR_1584.

## Modules complete in this genome
  UDP-Gal biosynthesis, Gal => UDP-Gal (M00554)
  dTDP-L-Rha biosynthesis, Glc-1P => dTDP-L-Rha (M00793)
  UDP-GlcNAc biosynthesis, prokaryotes, Fru-6P => UDP-GlcNAc (M00909)
  UDP-MurNAc biosynthesis, Fru-6P => UDP-MurNAc (M00995)
  UDP-Galf biosynthesis, UDP-Glc => UDP-Galf (M01004)
